# Two-component system - Salmonella enterica subsp. enterica serovar Typhimurium SL1344
KEGG pathway sey02020
Organism: Salmonella enterica subsp. enterica serovar Typhimurium SL1344 (Prokaryotes > Bacteria > Enterobacteria > Salmonella)
The steps and any description are KEGG's general ones. This genome's genes are matched to them by orthology.
Class: Environmental Information Processing > Signal transduction

## Interactions and regulation (reference wiring, genes placed by orthology)
Key: -> activation, -| inhibition, => induced expression, =| repressed expression, --- binding, -+- dissociation, ..> indirect effect, -/- lost interaction, ... state change.
Orthophosphate is linked to phoR (relation type not given)
phoR -> phoB (phosphorylation)
Nitrate/Nitrite is linked to narX and narQ (relation type not given)
narX -> narL (phosphorylation)
narL =| frdA; frdB; frdC; frdD
narL => narG/narZ; narH/narY; narJ/narW; narI/narV; fdnG; fdnH; fdnI
narQ -> narP; narL (phosphorylation)
narP => fdnG; fdnH; fdnI
Magnesium cation is linked to phoQ (relation type not given)
phoQ -> phoP (phosphorylation)
phoP => pagC/rcK; pagO; pagD; pagK/SL1344_2549 [pagK]; pgtE; phoN
Polymyxin B is linked to phoQ (relation type not given)
Potassium cation is linked to envZ (relation type not given)
envZ -> ompR (phosphorylation)
ompR => ompC; ompF
D-Glucose 6-phosphate is linked to uhpC/SL1344_2175 [uhpC] (relation type not given)
uhpC/SL1344_2175 [uhpC] -> uhpB
uhpB -> uhpA (phosphorylation)
uhpA => uhpT
rstB -> rstA (phosphorylation)
cpxA -> cpxR (phosphorylation)
cpxR => htrA; yqjB
yqjB -> envZ
creC -> creB (phosphorylation)
D-Glucose is linked to the complex of rcsC + rcsF (relation type not given)
the complex of rcsC + rcsF -> yojN (phosphorylation)
yojN -> the complex of rcsA + rcsB (phosphorylation)
sdiA -> sirA
csrA => barA
barA -> sirA (phosphorylation)
Fe3+ is linked to basS (relation type not given)
basS -> basR (phosphorylation)
basR => yfbE
baeS -> baeR (phosphorylation)
baeR => yegB; acrD
baeR =| SL1344_2103 [mdtA]; yegN; yegO
Trimethylamine N-oxide is linked to torS (relation type not given)
torS -> torR (phosphorylation)
torR => torC; torA; torD
L-Noradrenaline/L-Adrenaline -> ygiY
ygiY -> ygiX (phosphorylation)
ygiX => fliC/fljB; fliA; motA; flhD; flhC
Potassium cation -> kdpD
kdpD -> kdpE (phosphorylation)
kdpE => kdpA; kdpB; kdpC; kdpF
Ubiquinone/Menaquinone/2-Demethylmenaquinone -| arcB
arcB -> arcA (phosphorylation)
tctE -> tctD (phosphorylation)
tctD => SL1344_2772 [tctA]; SL1344_2771 [tctB]; SL1344_2770 [tctC]
glnD -> glnB
glnB -> glnL
glnL -> glnG (phosphorylation)
glnG => glnA
Zinc cation/Lead is linked to hydH (relation type not given)
hydH -> hydG (phosphorylation)
hydG => zraP
Nitrogen is linked to glnL (relation type not given)
pgtC -> pgtB
pgtB -> pgtA (phosphorylation)
pgtA => pgtP
L-Noradrenaline/L-Adrenaline is linked to ygiY (relation type not given)
ygiY -> yfhK (indirect effect)
yfhK -> the complex of yfhA + rpoN (phosphorylation)
the complex of yfhA + rpoN => GlmY [glmY]
the complex of cheA + aer group (aer, tsr, cheM, trg, tcp, SL1344_3189 [tar], SL1344_3126 [mcp]) + cheW -> cheY; cheB; SL1344_2283 [cheV] (phosphorylation)
cheB -| aer group (demethylation)
cheR -> aer group (methylation)
Citrate is linked to citA2/citA (relation type not given)
citA2/citA -> citB2/citB (phosphorylation)
citB2/citB => citC2/citC; citD2/citD; citE2/citE; citF2/citF; citX2/citX; citG2/citG; citT
Fumarate is linked to dcuS (relation type not given)
dcuS -> dcuR (phosphorylation)
dcuR => dcuB/SL1344_3564 [dcuB]
Tetrathionate is linked to ttrS (relation type not given)
ttrS -> ttrR (phosphorylation)
ttrR => ttrA; ttrB; ttrC
ssrA -> ssrB (phosphorylation)
ssrB => ssrA; ssrB
flgM -| fliA

## Genes
phoR (SL1344_0393): phosphate regulon sensor protein PhoR [K07636; EC 2.7.13.3]
phoB (SL1344_0392): phosphate regulon transcriptional regulatory protein PhoB [K07657]
pstS (SL1344_3824): periplasmic phosphate-binding protein [K02040]
phoQ (SL1344_1168): sensor protein PhoQ, regulator of virulence determinants [K07637; EC 2.7.13.3]
phoP (SL1344_1169): transcriptional regulatory protein PhoP, regulator of virulence determinants [K07660]
pagC (SL1344_1184): outer membrane invasion protein (PagC) [K07804]
rcK (SL1344_P1_0096): resistance to complement killing [K07804]
pagO (SL1344_1793): inner membrane protein (PagO) [K07790]
pagD (SL1344_1183): hypothetical outer membrane virulence protein (PagD) [K07805]
SL1344_2549: Endodeoxyribonuclease [K07801]
pagK (SL1344_1799): bacteriophage encoded pagK (phoPQ-activated protein) [K07801]
pgtE (SL1344_2363): outer membrane protease E [K08477; EC 3.4.21.-]
phoN (SL1344_4255): nonspecific acid phosphatase precursor [K09474; EC 3.1.3.2]
envZ (SL1344_3468): two-component sensor kinase EnvZ [K07638; EC 2.7.13.3]
ompR (SL1344_3469): two-component response regulator OmpR [K07659]
ompC (SL1344_2237): outer membrane protein C [K09475]
ompF (SL1344_0936): outer membrane protein F precursor [K09476]
cpxA (SL1344_4007): two-component sensor kinase protein [K07640; EC 2.7.13.3]
cpxR (SL1344_4008): two-component response regulatory protein [K07662]
yqjB (SL1344_3200): hypothetical exported protein [K25864]
rstB (SL1344_1402): two component sensor kinase [K07639; EC 2.7.13.3]
rstA (SL1344_1405): hypothetical two-component response regulator [K07661]
htrA (SL1344_0210): protease DO precursor; heat shock protein HtrA [K04771; EC 3.4.21.107]
creC (SL1344_4516): two-component sensor kinase [K07641; EC 2.7.13.3]
creB (SL1344_4515): hypothetical two-component response regulator [K07663]
baeS (SL1344_2107): hypothetical two-component system sensor kinase [K07642; EC 2.7.13.3]
baeR (SL1344_2108): hypothetical two-component system response regulator [K07664]
SL1344_2103: hypothetical efflux system protein [K07799]
yegN (SL1344_2104): hypothetical RND-family transporter protein [K07788]
yegO (SL1344_2105): hypothetical RND-family transporter protein [K07789]
yegB (SL1344_2106): hypothetical transporter protein [K18326]
acrD (SL1344_2444): hypothetical efflux pump [K18324]
basS (SL1344_4228): two-component sensor kinase [K07643; EC 2.7.13.3]
basR (SL1344_4229): two-component response regulator [K07771]
yfbE (SL1344_2266): hypothetical lipopolysaccharide biosynthesis protein [K07806; EC 2.6.1.87]
ygiY (SL1344_3152): probable two-component system sensor histidine kinase [K07645; EC 2.7.13.3]
ygiX (SL1344_3151): probable two-component system response regulator. [K07666]
flhD (SL1344_1860): Transcriptional activator flhD. [K02403]
flhC (SL1344_1859): flagellar transcriptional activator [K02402]
fliC (SL1344_1888): flagellin [K02406]
fljB (SL1344_2756): flagellin [K02406]
fliA (SL1344_1885): RNA polymerase sigma transcription factor for flagellar operon [K02405]
motA (SL1344_1858): motility protein A [K02556]
kdpD (SL1344_0685): sensor protein KdpD [K07646; EC 2.7.13.3]
kdpE (SL1344_0684): KDP operon transcriptional regulatory protein [K07667]
kdpA (SL1344_0688): potassium-transporting ATPase A chain [K01546]
kdpB (SL1344_0687): potassium-transporting ATPase B chain [K01547; EC 7.2.2.6]
kdpC (SL1344_0686): potassium-transporting ATPase C chain [K01548]
kdpF (SL1344_0688A): conserved sORF [K01545]
torS (SL1344_3792): Two-component sensor protein histidine protein kinase. [K07647; EC 2.7.13.3]
torR (SL1344_3790): torCAD operon transcriptional regulatory protein [K07772]
torC (SL1344_3789): cytochrome c-type protein [K03532]
torA (SL1344_3788): trimethylamine-N-oxide reductase precursor [K07811; EC 1.7.2.3]
torD (SL1344_3787): TorD protein [K03533]
arcB (SL1344_3300): aerobic respiration control sensor protein [K07648; EC 2.7.13.3]
arcA (SL1344_4525): global response regulator [K07773]
tctE (SL1344_2768): hypothetical two-component system sensor kinase [K07649; EC 2.7.13.3]
tctD (SL1344_2769): transcriptional regulator [K07774]
SL1344_2772: hypothetical membrane protein [K07793]
SL1344_2771: hypothetical membrane protein [K07794]
SL1344_2770: hypothetical exported protein [K07795]
dnaA (SL1344_3805): chromosomal replication initiator protein [K02313]
pdgL (SL1344_1530): D-alanyl-D-alanine dipeptidase [K08641; EC 3.4.13.22]
iroN (SL1344_2762): TonB-dependent outer membrane siderophore receptor protein [K19611]
fepA (SL1344_0573): ferrienterobactin receptor precursor [K19611]
citA2 (SL1344_0054): two-component sensor kinase [K07700; EC 2.7.13.3]
citA (SL1344_0613): sensor kinase DpiB [K07700; EC 2.7.13.3]
citB2 (SL1344_0053): transcriptional regulatory protein [K07702]
citB (SL1344_0614): transcriptional regulatory protein [K07702]
citC2 (SL1344_0059): [citrate (PRO-3S)-lyase] ligase [K01910; EC 6.2.1.22]
citC (SL1344_0612): [citrate (pro-3S)-lyase] ligase [K01910; EC 6.2.1.22]
citD2 (SL1344_0060): citrate lyase acyl carrier protein [K01646]
citD (SL1344_0611): citrate lyase acyl carrier protein [K01646]
citE2 (SL1344_0061): citrate lyase beta chain [K01644; EC 4.1.3.34]
citE (SL1344_0610): citrate lyase beta chain [K01644; EC 4.1.3.34]
citF2 (SL1344_0062): citrate lyase alpha chain [K01643; EC 2.8.3.10]
citF (SL1344_0609): citrate lyase alpha chain [K01643; EC 2.8.3.10]
citX2 (SL1344_0063): apo-citrate lyase phosphoribosyl-dephospho-CoA transferase [K05964; EC 2.7.7.61]
citX (SL1344_0608): apo-citrate lyase phosphoribosyl-dephospho-coa transferase (ec 2.7.7.61) (holo-acp synthase) (holo-citrate lyase synthase) (apo-acp nucleodityltransferase) [K05964; EC 2.7.7.61]
citG2 (SL1344_0064): triphosphoribosyl-dephospho-CoA synthase [K05966; EC 2.4.2.52]
citG (SL1344_0607): triphosphoribosyl-dephospho-CoA synthase [K05966; EC 2.4.2.52]
citT (SL1344_0606): citrate carrier [K09477]
dcuS (SL1344_4241): two-component sensor kinase [K07701; EC 2.7.13.3]
dcuR (SL1344_4240): two-component response regulator [K07703]
dcuB (SL1344_4238): anaerobic C4-dicarboxylate transporter [K07792]
SL1344_3564: hypothetical anaerobic C4 dicarboxylate membrane transport protein [K07792]
sfcA (SL1344_1496): NAD-linked malic enzyme; malate oxidoreductase [K00027; EC 1.1.1.38]
narX (SL1344_1694): nitrate/nitrite sensor protein NarX [K07673; EC 2.7.13.3]
narL (SL1344_1695): nitrate/nitrite response regulator protein NarL [K07684]
narQ (SL1344_2443): nitrate/nitrite sensor protein NarQ [K07674; EC 2.7.13.3]
narP (SL1344_2222): nitrate/nitrite response regulator protein NarP [K07685]
narG (SL1344_1692): respiratory nitrate reductase 1 alpha chain [K00370; EC 1.7.5.1, 1.7.99.-]
narZ (SL1344_1508): respiratory nitrate reductase 2 alpha chain [K00370; EC 1.7.5.1, 1.7.99.-]
narH (SL1344_1691): respiratory nitrate reductase 1 beta chain [K00371; EC 1.7.5.1, 1.7.99.-]
narY (SL1344_1509): respiratory nitrate reductase 2 beta chain [K00371; EC 1.7.5.1, 1.7.99.-]
narI (SL1344_1689): respiratory nitrate reductase 1 gamma chain [K00374; EC 1.7.5.1, 1.7.99.-]
narV (SL1344_1511): respiratory nitrate reductase 2 gamma chain [K00374; EC 1.7.5.1, 1.7.99.-]
narJ (SL1344_1690): respiratory nitrate reductase 1 delta chain [K00373]
narW (SL1344_1510): respiratory nitrate reductase 2 delta chain [K00373]
fdnG (SL1344_1500): formate dehydrogenase N (nitrate-inducible, alpha subunit) [K08348; EC 1.17.5.3]
fdnH (SL1344_1499): formate dehydrogenase, nitrate-inducible, iron-sulfur subunit (formate dehydrogenase-n beta subunit) (fdh-n beta subunit) (anaerobic formate dehydrogenase iron-sulfur subunit) [K08349]
fdnI (SL1344_1498): formate dehydrogenase, nitrate-inducible, cytochrome b556(fdn) subunit (formate dehydrogenase-n gamma subunit) (fdh-n gamma subunit) (anaerobic formate dehydrogenase cytochrome b556 subunit) [K08350]
frdA (SL1344_4280): fumarate reductase, flavoprotein subunit [K00244; EC 1.3.5.1]
frdB (SL1344_4279): fumarate reductase, iron-sulfur protein [K00245; EC 1.3.5.1]
frdC (SL1344_4278): fumarate reductase complex subunit C; membrane anchor polypeptide [K00246]
frdD (SL1344_4277): fumarate reductase complex subunit D; membrane anchor polypeptide [K00247]
SL1344_2175: hypothetical regulatory protein [K07783]
uhpC (SL1344_3754): regulatory protein [K07783]
uhpB (SL1344_3755): two-component system sensor histidine kinase [K07675; EC 2.7.13.3]
uhpA (SL1344_3756): two-component system response regulator protein [K07686]
uhpT (SL1344_3753): hexosephosphate transport protein [K07784]
rcsF (SL1344_0245): RcsF protein [K06080]
rcsC (SL1344_2240): sensor protein RcsC [K07677; EC 2.7.13.3]
yojN (SL1344_2238): hypothetical two-component system sensor kinase [K07676; EC 2.7.13.3]
rcsA (SL1344_1911): colanic acid capsullar biosynthesis activation protein A [K07781]
rcsB (SL1344_2239): regulator of capsule synthesis B component [K07687]
barA (SL1344_2939): sensor protein [K07678; EC 2.7.13.3]
sirA (SL1344_1877): invasion response-regulator [K07689]
sdiA (SL1344_1879): cell-division regulatory protein [K07782]
csrA (SL1344_2806): carbon storage regulator [K03563]
fimZ (SL1344_0542): probable transcriptional regulator (FimXZ protein) [K07688]
fimC (SL1344_0538): fimbrial chaperone protein [K07346]
lpfB (SL1344_3605): fimbrial chaperone protein (LpfB) [K07346]
bcfC (SL1344_0023): fimbrial usher protein [K07347]
stiC (SL1344_0176): fimbrial usher protein [K07347]
safC (SL1344_0297): salmonella atypical fimbria outer membrane usher [K07347]
stbC (SL1344_0333): outer membrane fimbrial usher protein [K07347]
fimD (SL1344_0539): outer membrane usher protein FimD precursor [K07347]
sthB (SL1344_4520): Outer membrane fimbrial usher protein [K07347]
lpfC (SL1344_3604): outer membrane usher protein (LpfC) [K07347]
stcC (SL1344_2127): hypothetical outer membrane usher protein [K07347]
glnD (SL1344_0215): [Protein-PII] uridylyltransferase [K00990; EC 2.7.7.59]
glnB (SL1344_2523): nitrogen regulatory protein p-II [K04751]
glnL (SL1344_3953): Two-component system sensory histidine kinase [K07708; EC 2.7.13.3]
glnG (SL1344_3952): Two-component system, response regulator [K07712]
glnA (SL1344_3954): glutamine synthetase [K01915; EC 6.3.1.2]
hydH (SL1344_4112): two-component system sensor protein [K07709; EC 2.7.13.3]
hydG (SL1344_4113): transcriptional regulatory protein [K07713]
zraP (SL1344_4111): possible exported protein [K07803]
yqeF (SL1344_2997): probable acetyl-CoA acetyltransferase [K00626; EC 2.3.1.9]
pgtC (SL1344_2366): phosphoglycerate transport regulatory protein PgtC precursor [K08478]
pgtB (SL1344_2365): phosphoglycerate transport system sensor protein PgtB [K08475; EC 2.7.13.3]
pgtA (SL1344_2364): phosphoglycerate transport system transcriptional regulatory protein PgtA [K08476]
pgtP (SL1344_2367): phosphoglycerate transporter protein [K11382]
dctA (SL1344_3579): C4-dicarboxylate transport protein [K11103]
rpoN (SL1344_3292): RNA polymerase sigma-54 factor (sigma-N) [K03092]
yfhK (SL1344_2526): hypothetical sensor kinase protein [K07711; EC 2.7.13.3]
yfhA (SL1344_2524): hypothetical transcriptional regulator [K07715]
GlmY: small RNA; experimentally verified [K15841]
hyaA2 (SL1344_1468): uptake hydrogenase small subunit [K06282; EC 1.12.99.6]
hyaA (SL1344_1714): hydrogenase-1 small subunit [K06282; EC 1.12.99.6]
hypO (SL1344_3124): hydrogenase-2 small chain protein [K06282; EC 1.12.99.6]
hyaB2 (SL1344_1467): uptake hydrogenase-1 large subunit [K06281; EC 1.12.99.6]
SL1344_1715: hydrogenase-1 large chain (nifE hydrogenase) [K06281; EC 1.12.99.6]
hybC (SL1344_3121): hydrogenase-2 large subunit [K06281; EC 1.12.99.6]
hyaC2 (SL1344_1466): Ni/Fe-hydrogenase 1 b-type cytochrome subunit HyaC2 [K03620]
hyaC (SL1344_1716): probable Ni/Fe-hydrogenase 1 b-type cytochrome subunit [K03620]
cheR (SL1344_1853): chemotaxis protein methyltransferase [K00575; EC 2.1.1.80]
SL1344_3126: methyl-accepting chemotaxis protein [K03406]
tcp (SL1344_3542): methyl-accepting chemotaxis citrate transducer [K03406]
tsr (SL1344_4464): methyl-accepting chemotaxis protein [K05874]
cheM (SL1344_1854): methyl-accepting chemotaxis protein II [K05875]
SL1344_3189: methyl-accepting chemotaxis protein II [K05875]
trg (SL1344_1556): methyl-accepting chemotaxis protein III (mcp-iii) (ribose and galactose chemoreceptor protein) [K05876]
aer (SL1344_3190): aerotaxis receptor protein [K03776]
cheW (SL1344_1855): purine binding chemotaxis protein [K03408]
cheA (SL1344_1856): chemotaxis protein CheA [K03407; EC 2.7.13.3]
cheY (SL1344_1851): chemotaxis protein CheY [K03413]
cheB (SL1344_1852): Chemotaxis response regulator protein-glutamate methylesterase [K03412; EC 3.1.1.61, 3.5.1.44]
SL1344_2283: hypothetical receptor/regulator protein [K03415]
ttrS (SL1344_1320): hypothetical histidine kinase, two component regulatory protein [K13040; EC 2.7.13.3]
ttrR (SL1344_1321): hypothetical two-component response regulator [K13041]
ttrA (SL1344_1317): tetrathionate reductase subunit A [K08357]
ttrB (SL1344_1319): tetrathionate reductase subunit B [K08358]
ttrC (SL1344_1318): tetrathionate reductase subunit C (membrane protein) [K08359]
ssrA (SL1344_1326): two-component sensor kinase [K14978]
ssrB (SL1344_1325): two-component response regulator [K14979]
gltL (SL1344_0651): glutamate/aspartate transport ATP-binding protein GltL [K10004; EC 7.4.2.1]
gltK (SL1344_0652): glutamate/aspartate transport system permease protein GltK [K10002]
gltJ (SL1344_0653): glutamate/aspartate transport system permease protein GltJ [K10003]
gltI (SL1344_0654): ABC transporter periplasmic binding protein (glutamate/aspartate?) [K10001]
crp (SL1344_3433): cyclic AMP receptor protein,catabolite gene activator [K10914]
yneH (SL1344_1455): probable glutaminase [K01425; EC 3.5.1.2]
SL1344_0355: probable terminal oxidase subunit I [K00425; EC 7.1.1.7]
cydA (SL1344_0722): cytochrome d ubiquinol oxidase subunit I [K00425; EC 7.1.1.7]
appC (SL1344_1720): cytochrome bd-II oxidase subunit I (pseudogene) [K00425; EC 7.1.1.7]
SL1344_0356: probable terminal oxidase subunit II [K00426; EC 7.1.1.7]
cydB (SL1344_0723): cytochrome d ubiquinol oxidase subunit II [K00426; EC 7.1.1.7]
appB (SL1344_1721): probable cytochrome oxidase subunit II [K00426; EC 7.1.1.7]
ybgT (SL1344_0724): hypothetical membrane protein [K00424; EC 7.1.1.7]
SL1344_1722: conserved hypothetical protein [K22501; EC 7.1.1.7]
tolC (SL1344_3160): outer membrane protein TolC precursor [K12340]
wza (SL1344_2095): hypothetical polysaccharide export protein [K01991]
wzb (SL1344_2094): hypothetical protein-tyrosine phosphatase [K25307; EC 3.1.3.48]
wzc (SL1344_2093): tyrosine-protein kinase [K16692; EC 2.7.10.3]
rffE (SL1344_3879): UDP-N-acetyl-D-glucosamine 2-epimerase [K01791; EC 5.1.3.14]
rffD (SL1344_3880): UDP-ManNAc dehydrogenase [K02472; EC 1.1.1.336]
ybhC (SL1344_0763): possible pectinesterase precursor [K01051; EC 3.1.1.11]
flgM (SL1344_1109): negative regulator of flagellin synthesis (anti-sigma factor) [K02398]
